AGORA2 Campylobacter coli JV20: Unassigned
Organism: Campylobacter coli JV20
4 reactions and 3 genes.

- ATP + proton + Propionate -> Propinol adenylate + Diphosphate in the cytosol. Propanoate:CoA ligase (AMP-forming) irreversible, encoded by 864566.3.peg.1188 or 864566.3.peg.694.
- Propinol adenylate + Coenzyme A <-> AMP + proton + Propanoyl-CoA in the cytosol. Propinol Adenylate:Coa Ligase (AMP-Forming) Ec:6.2.1.17 Ec:6.2.1.1, encoded by 864566.3.peg.1188 or 864566.3.peg.694.
- Isocitrate + Nicotinamide adenine dinucleotide phosphate <-> oxalatosuccinate(3-) + proton + Nicotinamide adenine dinucleotide phosphate - reduced in the cytosol. Isocitrate:NADP+ Oxidoreductase (Decarboxylating) Ec:1.1.1.42, encoded by 864566.3.peg.1456.
- oxalatosuccinate(3-) + proton -> 2-Oxoglutarate + Carbon dioxide in the cytosol. Oxalosuccinate:NADP+ Oxidoreductase (Decarboxylating) Ec:1.1.1.42, encoded by 864566.3.peg.1456.

Genes: 864566.3.peg.1456, 864566.3.peg.1188, 864566.3.peg.694